One subsystem of Path2Models BMID000000141250, a genome-scale metabolic model of Mycobacterium sp. (strain JLS): 13 reactions and 24 genes.
The model assigns no subsystems; reactions are grouped by the KEGG pathway of their KEGG reaction, so a group may be only a fragment of its pathway. Arrows are two-way because the pipeline did not curate directions.

reaction | equation | compartment | EC | gene rule | PMID
3,4-Dihydroxy-9,10-secoandrosta-1,3,5(10)-triene-9,17-dione:oxygen 4,5-oxidoreductase (decyclizing) | H(+) + 3-Hydroxy-5,9,17-trioxo-4,5:9,10-disecoandrosta-1(10),2-dien-4-oate <=> 3,4-dihydroxy-9,10-secoandrosta-1,3,5(10)-triene-9,17-dione + dioxygen | intracellular | 1.13.11.25 | Mjls_5092 | -
3-hydroxy-9,10-secoandrosta-1,3,5(10)-triene-9,17-dione,FMNH2:oxygen oxidoreductase | H(+) + H2O + 3,4-dihydroxy-9,10-secoandrosta-1,3,5(10)-triene-9,17-dione + flavin mononucleotide <=> FMNH2 + dioxygen + 3-hydroxy-9,10-secoandrosta-1,3,5(10)-triene-9,17-dione | intracellular | 1.14.14.12 | Mjls_5091 or Mjls_5094 | -
R09885 | 3-hydroxy-9,10-secoandrosta-1,3,5(10)-triene-9,17-dione <=> 9alpha-hydroxyandrosta-1,4-diene-3,17-dione | intracellular | - | - | -
androsta-1,4-diene-3,17-dione,NADH:oxygen oxidoreductase (9alpha-hydroxylating) | H2O + 9alpha-hydroxyandrosta-1,4-diene-3,17-dione + NAD(+) <=> H(+) + NADH(2-) + androsta-1,4-diene-3,17-dione + dioxygen | intracellular | 1.14.13.142 | Mjls_0287 or Mjls_0310 or Mjls_4115 or Mjls_5022 or Mjls_5095 or MetaCyc_GHV3_290_MONOMER | -
androstenedione:acceptor Delta1-oxidoreductase | androstenedione + an oxidized electron acceptor <=> AH2 + androsta-1,4-diene-3,17-dione | intracellular | 1.3.99.4 | Mjls_5045 or MetaCyc_GHV3_287_MONOMER or MetaCyc_GHV3_3818_MONOMER or MetaCyc_GHV3_5089_MONOMER or MetaCyc_GHV3_281_MONOMER | -
3-Oxo-5alpha-steroid:(acceptor) delta4-oxidoreductase | 5alpha-androstane-3,17-dione + an oxidized electron acceptor <=> androstenedione + AH2 | intracellular | 1.3.99.5 | Mjls_0293 or Mjls_0307 | -
5-androstene-3,17-dione delta5-delta4-isomerase | androstenedione <=> 5-androstene-3,17-dione | intracellular | 5.3.3.1 | Mjls_4370 | -
dehydroepiandrosterone:NAD+ oxidoreductase | H(+) + NADH(2-) + 5-androstene-3,17-dione <=> dehydroepiandrosterone + NAD(+) | intracellular | 1.1.1.145, 1.1.1.51 | MetaCyc_GHV3_4375_MONOMER | -
cholest-4-en-3-one,NADH:oxygen oxidoreductase (26-hydroxylating) | H2O + 3-oxocholest-4-en-26-ol + NAD(+) <=> H(+) + NADH(2-) + dioxygen + cholest-4-en-3-one | intracellular | 1.14.13.141 | Mjls_2753 or Mjls_5062 or Mjls_5013 | -
Cholesterol:oxygen oxidoreductase | cholesterol + dioxygen <=> hydrogen peroxide + cholest-4-en-3-one | intracellular | 1.1.3.6 | Mjls_1197 | -
cholesterol:NAD+ 3-oxidoreductase | H(+) + NADH(2-) + cholest-4-en-3-one <=> cholesterol + NAD(+) | intracellular | 1.1.1.145, 5.3.3.1 | Mjls_4340 | -
Testosterone:NADP+ 17-oxidoreductase | H(+) + androstenedione + NADPH <=> testosterone + NADP(+) | intracellular | 1.1.1.239, 1.1.1.51, 1.1.1.62, 1.1.1.63, 1.1.1.64 | MetaCyc_GHV3_4375_MONOMER | -
4,5:9,10-diseco-3-hydroxy-5,9,17-trioxoandrosta-1(10),2-diene-4-oate hydrolase ( (2Z,4Z)-2-hydroxyhexa-2,4-dienoate-forming) | H2O + 3-Hydroxy-5,9,17-trioxo-4,5:9,10-disecoandrosta-1(10),2-dien-4-oate <=> H(+) + 2-Hydroxy-cis-hex-2,4-dienoate + 9,17-dioxo-1,2,3,4,10,19-hexanorandrostan-5-oate | intracellular | 3.7.1.17 | Mjls_5093 | -

Subsystem: Steroid degradation